# Microbial metabolism in diverse environments - Nocardia iowensis (part 3 of 3)
KEGG pathway nie01120
Organism: Nocardia iowensis (Prokaryotes > Bacteria > Actinomycetota > Nocardia)
Derived from the reference map by orthology, which does not show that the pathway is active here.

Further reactions:
- L-Homoserine <=> L-Aspartate 4-semialdehyde. L-Homoserine + NAD+ <=> L-Aspartate 4-semialdehyde + NADH + H+ (R01773, EC 1.1.1.3). Catalysed by homoserine dehydrogenase: KV110_06760.
- L-Homoserine <=> L-Aspartate 4-semialdehyde. L-Homoserine + NADP+ <=> L-Aspartate 4-semialdehyde + NADPH + H+ (R01775, EC 1.1.1.3). Catalysed by homoserine dehydrogenase: KV110_06760.
- L-Homoserine <=> O-Succinyl-L-homoserine. Succinyl-CoA + L-Homoserine <=> CoA + O-Succinyl-L-homoserine (R01777, EC 2.3.1.46). Catalysed by homoserine O-acetyltransferase/O-succinyltransferase: KV110_05845, KV110_37560.
- Androstenedione <=> Androsta-1,4-diene-3,17-dione. Androstenedione + Acceptor <=> Androsta-1,4-diene-3,17-dione + Reduced acceptor (R09884, EC 1.3.99.4). Catalysed by 3-oxosteroid 1-dehydrogenase: KV110_02990.
- Androsta-1,4-diene-3,17-dione <=> 9alpha-Hydroxyandrosta-1,4-diene-3,17-dione. Androsta-1,4-diene-3,17-dione + 2 Reduced ferredoxin + 2 H+ + Oxygen <=> 9alpha-Hydroxyandrosta-1,4-diene-3,17-dione + 2 Oxidized ferredoxin + H2O (R09860, EC 1.14.15.30). Catalysed by 3-ketosteroid 9alpha-monooxygenase subunit A: KV110_03040; 3-ketosteroid 9alpha-monooxygenase subunit B: KV110_07440, KV110_37315.
- 3-Hydroxy-9,10-secoandrosta-1,3,5(10)-triene-9,17-dione <=> 3,4-Dihydroxy-9,10-secoandrosta-1,3,5(10)-triene-9,17-dione. 3-Hydroxy-9,10-secoandrosta-1,3,5(10)-triene-9,17-dione + Reduced FMN + Oxygen <=> 3,4-Dihydroxy-9,10-secoandrosta-1,3,5(10)-triene-9,17-dione + FMN + H2O (R09819, EC 1.14.14.12). Catalysed by 3-hydroxy-9,10-secoandrosta-1,3,5(10)-triene-9,17-dione monooxygenase: KV110_03035.
- 3,4-Dihydroxy-9,10-secoandrosta-1,3,5(10)-triene-9,17-dione <=> 3-Hydroxy-5,9,17-trioxo-4,5:9,10-disecoandrosta-1(10),2-dien-4-oate. 3,4-Dihydroxy-9,10-secoandrosta-1,3,5(10)-triene-9,17-dione + Oxygen <=> 3-Hydroxy-5,9,17-trioxo-4,5:9,10-disecoandrosta-1(10),2-dien-4-oate (R04597, EC 1.13.11.25). Catalysed by 3,4-dihydroxy-9,10-secoandrosta-1,3,5(10)-triene-9,17-dione 4,5-dioxygenase: KV110_03025.
- Links 3-Hydroxy-5,9,17-trioxo-4,5:9,10-disecoandrosta-1(10),2-dien-4-oate and 3-[(3aS,4S,7aS)-7a-Methyl-1,5-dioxo-octahydro-1H-inden-4-yl]propanoate. 3-Hydroxy-5,9,17-trioxo-4,5:9,10-disecoandrosta-1(10),2-dien-4-oate + H2O <=> 3-[(3aS,4S,7aS)-7a-Methyl-1,5-dioxo-octahydro-1H-inden-4-yl]propanoate + (2Z,4Z)-2-Hydroxyhexa-2,4-dienoate (R09883, EC 3.7.1.17). Catalysed by 4,5:9,10-diseco-3-hydroxy-5,9,17-trioxoandrosta-1(10),2-diene-4-oate hydrolase: KV110_03030.
- 3-[(3aS,4S,7aS)-7a-Methyl-1,5-dioxo-octahydro-1H-inden-4-yl]propanoate <=> 3-[(3aS,4S,7aS)-7a-Methyl-1,5-dioxo-octahydro-1H-inden-4-yl]propanoyl-CoA. ATP + 3-[(3aS,4S,7aS)-7a-Methyl-1,5-dioxo-octahydro-1H-inden-4-yl]propanoate + CoA <=> AMP + Diphosphate + 3-[(3aS,4S,7aS)-7a-Methyl-1,5-dioxo-octahydro-1H-inden-4-yl]propanoyl-CoA (R10769, EC 6.2.1.41). Catalysed by HIP---CoA ligase: KV110_03105.
- D-Mannonate <=> D-Fructuronate. D-Mannonate + NAD+ <=> D-Fructuronate + NADH + H+ (R02454, EC 1.1.1.57). Catalysed by fructuronate reductase: KV110_18635.
- (4R,7R)-4-Isopropenyl-7-methyl-2-oxo-oxepanone <=> (3R)-6-Hydroxy-3-isopropenyl-heptanoate. (4R,7R)-4-Isopropenyl-7-methyl-2-oxo-oxepanone + H2O <=> (3R)-6-Hydroxy-3-isopropenyl-heptanoate (R06390, EC 3.1.1.83). Catalysed by epsilon-lactone hydrolase: KV110_09705, KV110_34610.
- epsilon-Caprolactone <=> 6-Hydroxyhexanoic acid. epsilon-Caprolactone + H2O <=> 6-Hydroxyhexanoic acid (R03751, EC 3.1.1.83). Catalysed by epsilon-lactone hydrolase: KV110_09705, KV110_34610.
- N-Succinyl-LL-2,6-diaminoheptanedioate <=> LL-2,6-Diaminoheptanedioate. N-Succinyl-LL-2,6-diaminoheptanedioate + H2O <=> Succinate + LL-2,6-Diaminoheptanedioate (R02734, EC 3.5.1.18). Catalysed by succinyl-diaminopimelate desuccinylase: dapE (KV110_34880).
- LL-2,6-Diaminoheptanedioate <=> meso-2,6-Diaminoheptanedioate (R02735, EC 5.1.1.7). Catalysed by diaminopimelate epimerase: dapF (KV110_08725), dapF (KV110_28975), dapF (KV110_30575).
- meso-2,6-Diaminoheptanedioate <=> L-Lysine. meso-2,6-Diaminoheptanedioate <=> L-Lysine + CO2 (R00451, EC 4.1.1.20). Catalysed by diaminopimelate decarboxylase: lysA (KV110_06755), KV110_08660, lysA (KV110_08665), KV110_12530, KV110_20315, KV110_36145.
- 2-Carboxy-2,5-dihydro-5-oxofuran-2-acetate <=> 2-Oxo-2,3-dihydrofuran-5-acetate. 2-Carboxy-2,5-dihydro-5-oxofuran-2-acetate <=> 2-Oxo-2,3-dihydrofuran-5-acetate + CO2 (R03470, EC 4.1.1.44). Catalysed by 4-carboxymuconolactone decarboxylase: KV110_20570, KV110_37255.
- D-Allose 6-phosphate <=> D-Allulose 6-phosphate (R09030, EC 5.3.1.6). Catalysed by ribose 5-phosphate isomerase B: KV110_09275, KV110_39135.
- 3-Hydroxy-3-(4-methylpent-3-en-1-yl)glutaryl-CoA <=> 7-Methyl-3-oxo-6-octenoyl-CoA. 3-Hydroxy-3-(4-methylpent-3-en-1-yl)glutaryl-CoA <=> 7-Methyl-3-oxo-6-octenoyl-CoA + Acetate (R08090, EC 4.1.3.4). Catalysed by hydroxymethylglutaryl-CoA lyase: KV110_07880, KV110_34400.
- 7-Methyl-3-oxo-6-octenoyl-CoA <=> 5-Methylhex-4-enoyl-CoA + Acetyl-CoA. 7-Methyl-3-oxo-6-octenoyl-CoA + CoA <=> 5-Methylhex-4-enoyl-CoA + Acetyl-CoA (R08091, EC 2.3.1.16). Catalysed by acetyl-CoA acyltransferase: KV110_05900, KV110_31630, KV110_34090, KV110_40400.
- (2E)-5-Methylhexa-2,4-dienoyl-CoA <=> 3-Hydroxy-5-methylhex-4-enoyl-CoA. (2E)-5-Methylhexa-2,4-dienoyl-CoA + H2O <=> 3-Hydroxy-5-methylhex-4-enoyl-CoA (R08093, EC 4.2.1.17). Catalysed by enoyl-CoA hydratase: KV110_06660, KV110_28500, KV110_31125; 3-hydroxyacyl-CoA dehydrogenase / enoyl-CoA hydratase / 3-hydroxybutyryl-CoA epimerase: KV110_01935.
- 3-Hydroxy-5-methylhex-4-enoyl-CoA <=> 5-Methyl-3-oxo-4-hexenoyl-CoA. 3-Hydroxy-5-methylhex-4-enoyl-CoA + NAD+ <=> 5-Methyl-3-oxo-4-hexenoyl-CoA + NADH + H+ (R08094, EC 1.1.1.35). Catalysed by 3-hydroxyacyl-CoA dehydrogenase / enoyl-CoA hydratase / 3-hydroxybutyryl-CoA epimerase: KV110_01935.
- 5-Methyl-3-oxo-4-hexenoyl-CoA <=> 3-Methylcrotonyl-CoA. 5-Methyl-3-oxo-4-hexenoyl-CoA + CoA <=> 3-Methylcrotonyl-CoA + Acetyl-CoA (R08095, EC 2.3.1.16). Catalysed by acetyl-CoA acyltransferase: KV110_05900, KV110_31630, KV110_34090, KV110_40400.
- 4-Hydroxyphenylglyoxylate <=> 4-Hydroxybenzaldehyde. 4-Hydroxyphenylglyoxylate <=> 4-Hydroxybenzaldehyde + CO2 (R02672, EC 4.1.1.7). Catalysed by benzoylformate decarboxylase: KV110_15735.
- O-Phospho-L-serine <=> 3-Phosphonooxypyruvate. O-Phospho-L-serine + 2-Oxoglutarate <=> 3-Phosphonooxypyruvate + L-Glutamate (R04173, EC 2.6.1.52). Catalysed by phosphoserine aminotransferase: serC (KV110_04015).
- 2,3,4,5-Tetrahydrodipicolinate <=> (2S,4S)-4-Hydroxy-2,3,4,5-tetrahydrodipicolinate. 2,3,4,5-Tetrahydrodipicolinate + NAD+ + H2O <=> (2S,4S)-4-Hydroxy-2,3,4,5-tetrahydrodipicolinate + NADH + H+ (R04198, EC 1.17.1.8). Catalysed by 4-hydroxy-tetrahydrodipicolinate reductase: dapB (KV110_29290).
- 2,3,4,5-Tetrahydrodipicolinate <=> (2S,4S)-4-Hydroxy-2,3,4,5-tetrahydrodipicolinate. 2,3,4,5-Tetrahydrodipicolinate + NADP+ + H2O <=> (2S,4S)-4-Hydroxy-2,3,4,5-tetrahydrodipicolinate + NADPH + H+ (R04199, EC 1.17.1.8). Catalysed by 4-hydroxy-tetrahydrodipicolinate reductase: dapB.
- Protoanemonin <=> cis-Acetylacrylate. Protoanemonin + H2O <=> cis-Acetylacrylate (R05510, EC 3.1.1.45). Catalysed by carboxymethylenebutenolidase: KV110_00985, KV110_21170, KV110_21700, KV110_32605.
- 2,3,4,5-Tetrahydrodipicolinate <=> N-Succinyl-2-L-amino-6-oxoheptanedioate. Succinyl-CoA + 2,3,4,5-Tetrahydrodipicolinate + H2O <=> CoA + N-Succinyl-2-L-amino-6-oxoheptanedioate (R04365, EC 2.3.1.117). Catalysed by 2,3,4,5-tetrahydropyridine-2,6-dicarboxylate N-succinyltransferase: dapD (KV110_34885).
- N-Succinyl-LL-2,6-diaminoheptanedioate <=> N-Succinyl-2-L-amino-6-oxoheptanedioate. N-Succinyl-LL-2,6-diaminoheptanedioate + 2-Oxoglutarate <=> N-Succinyl-2-L-amino-6-oxoheptanedioate + L-Glutamate (R04475, EC 2.6.1.17). Catalysed by acetylornithine/N-succinyldiaminopimelate aminotransferase: KV110_12915; N-succinyldiaminopimelate aminotransferase: KV110_03870.
- cis-4-Carboxymethylenebut-2-en-4-olide <=> 2-Maleylacetate. cis-4-Carboxymethylenebut-2-en-4-olide + H2O <=> 2-Maleylacetate (R03893, EC 3.1.1.45). Catalysed by carboxymethylenebutenolidase: KV110_00985, KV110_21170, KV110_21700, KV110_32605.
- 1,2-Dichloroethane <=> 2-Chloroethanol. 1,2-Dichloroethane + H2O <=> 2-Chloroethanol + Hydrochloric acid (R05284, EC 3.8.1.5). Catalysed by haloalkane dehalogenase: KV110_07175, KV110_15800.
- Chloroacetaldehyde <=> Chloroacetic acid. Chloroacetaldehyde + NAD+ + H2O <=> Chloroacetic acid + NADH + H+ (R05286, EC 1.2.1.3). Catalysed by aldehyde dehydrogenase (NAD+): KV110_20585, KV110_40030.
- Chloroacetic acid <=> Glycolate. Chloroacetic acid + H2O <=> Glycolate + Hydrochloric acid (R05287, EC 3.8.1.2, 3.8.1.3). Catalysed by 2-haloacid dehalogenase: KV110_18875; haloacetate dehalogenase: KV110_04230, KV110_07610, KV110_16005, KV110_21600.
- trans-1,3-Dichloropropene <=> trans-3-Chloro-2-propene-1-ol. trans-1,3-Dichloropropene + H2O <=> trans-3-Chloro-2-propene-1-ol + Hydrochloric acid (R05367, EC 3.8.1.5). Catalysed by haloalkane dehalogenase: KV110_07175, KV110_15800.
- trans-3-Chloro-2-propene-1-ol <=> trans-3-Chloroallyl aldehyde. trans-3-Chloro-2-propene-1-ol + NAD+ <=> trans-3-Chloroallyl aldehyde + NADH + H+ (R05233, EC 1.1.1.1). Catalysed by S-(hydroxymethyl)glutathione dehydrogenase / alcohol dehydrogenase: KV110_10845; alcohol dehydrogenase, propanol-preferring: KV110_19610, KV110_33020.
- trans-3-Chloroallyl aldehyde <=> trans-3-Chloroacrylic acid. trans-3-Chloroallyl aldehyde + H2O <=> trans-3-Chloroacrylic acid + 2 H+ (R05237, EC 1.2.1.3). Catalysed by aldehyde dehydrogenase (NAD+): KV110_20585, KV110_40030.
- cis-1,3-Dichloropropene <=> cis-3-Chloro-2-propene-1-ol. cis-1,3-Dichloropropene + H2O <=> cis-3-Chloro-2-propene-1-ol + Hydrochloric acid (R05368, EC 3.8.1.5). Catalysed by haloalkane dehalogenase: KV110_07175, KV110_15800.
- cis-3-Chloro-2-propene-1-ol <=> cis-3-Chloroallyl aldehyde. cis-3-Chloro-2-propene-1-ol + NAD+ <=> cis-3-Chloroallyl aldehyde + NADH + H+ (R05234, EC 1.1.1.1). Catalysed by S-(hydroxymethyl)glutathione dehydrogenase / alcohol dehydrogenase: KV110_10845; alcohol dehydrogenase, propanol-preferring: KV110_19610, KV110_33020.
- cis-3-Chloroallyl aldehyde <=> cis-3-Chloroacrylic acid. cis-3-Chloroallyl aldehyde + H2O <=> cis-3-Chloroacrylic acid + 2 H+ (R05238, EC 1.2.1.3). Catalysed by aldehyde dehydrogenase (NAD+): KV110_20585, KV110_40030.
- 1,3,4,6-Tetrachloro-1,4-cyclohexadiene <=> 2,4,5-Trichloro-2,5-cyclohexadiene-1-ol. 1,3,4,6-Tetrachloro-1,4-cyclohexadiene + H2O <=> 2,4,5-Trichloro-2,5-cyclohexadiene-1-ol + Hydrochloric acid (R05369, EC 3.8.1.5). Catalysed by haloalkane dehalogenase: KV110_07175, KV110_15800.
- 2,4,5-Trichloro-2,5-cyclohexadiene-1-ol <=> 2,5-Dichloro-2,5-cyclohexadiene-1,4-diol. 2,4,5-Trichloro-2,5-cyclohexadiene-1-ol + H2O <=> 2,5-Dichloro-2,5-cyclohexadiene-1,4-diol + Hydrochloric acid (R05370, EC 3.8.1.5). Catalysed by haloalkane dehalogenase: KV110_07175, KV110_15800.
- Benzoylacetyl-CoA <=> Benzoyl-CoA. Benzoylacetyl-CoA + CoA <=> Benzoyl-CoA + Acetyl-CoA (R05506, EC 2.3.1.16). Catalysed by acetyl-CoA acyltransferase: KV110_05900, KV110_31630, KV110_34090, KV110_40400.
- Phenylpropanoate <=> cis-3-(Carboxy-ethyl)-3,5-cyclo-hexadiene-1,2-diol. Phenylpropanoate + Oxygen + NADH + H+ <=> cis-3-(Carboxy-ethyl)-3,5-cyclo-hexadiene-1,2-diol + NAD+ (R06782, EC 1.14.12.19). Catalysed by 3-phenylpropionate/trans-cinnamate dioxygenase ferredoxin reductase component: KV110_09260, KV110_15325.
- 4-Chlorocatechol <=> 3-Chloro-cis,cis-muconate. 4-Chlorocatechol + Oxygen <=> 3-Chloro-cis,cis-muconate (R04258, EC 1.13.11.1). Catalysed by catechol 1,2-dioxygenase: KV110_16325.
- cis-2-Chloro-4-carboxymethylenebut-2-en-1,4-olide <=> 2-Chloromaleylacetate. cis-2-Chloro-4-carboxymethylenebut-2-en-1,4-olide + H2O <=> 2-Chloromaleylacetate (R05511, EC 3.1.1.45). Catalysed by carboxymethylenebutenolidase: KV110_00985, KV110_21170, KV110_21700, KV110_32605.
- trans-4-Carboxymethylenebut-2-en-4-olide <=> 2-Maleylacetate. trans-4-Carboxymethylenebut-2-en-4-olide + H2O <=> 2-Maleylacetate (R06838, EC 3.1.1.45). Catalysed by carboxymethylenebutenolidase: KV110_00985, KV110_21170, KV110_21700, KV110_32605.
- Urea-1-carboxylate <=> CO2. Urea-1-carboxylate + H2O <=> 2 CO2 + 2 Ammonia (R00005, EC 3.5.1.54). Catalysed by allophanate hydrolase: atzF (KV110_02245).
- Biuret <=> Urea-1-carboxylate. Biuret + H2O <=> Urea-1-carboxylate + Ammonia (R05563, EC 3.5.1.84). Catalysed by biuret amidohydrolase: KV110_04135.
- (4S,7R)-4-Isopropenyl-7-methyl-2-oxo-oxepanone <=> (3S)-6-Hydroxy-3-isopropenyl-heptanoate. (4S,7R)-4-Isopropenyl-7-methyl-2-oxo-oxepanone + H2O <=> (3S)-6-Hydroxy-3-isopropenyl-heptanoate (R06392, EC 3.1.1.83). Catalysed by epsilon-lactone hydrolase: KV110_09705, KV110_34610.
- Limonene-1,2-epoxide <=> Limonene-1,2-diol. Limonene-1,2-epoxide + H2O <=> Limonene-1,2-diol (R05784, EC 3.3.2.8). Catalysed by limonene-1,2-epoxide hydrolase: KV110_30470, KV110_35360.
- 2,5-Dichloro-carboxymethylenebut-2-en-4-olide <=> 2,5-Dichloro-4-oxohex-2-enedioate. 2,5-Dichloro-carboxymethylenebut-2-en-4-olide + H2O <=> 2,5-Dichloro-4-oxohex-2-enedioate (R06835, EC 3.1.1.45). Catalysed by carboxymethylenebutenolidase: KV110_00985, KV110_21170, KV110_21700, KV110_32605.
- 1-Hydroxymethylnaphthalene <=> 1-Naphthaldehyde. 1-Hydroxymethylnaphthalene + NAD+ <=> 1-Naphthaldehyde + NADH + H+ (R06917, EC 1.1.1.1). Catalysed by S-(hydroxymethyl)glutathione dehydrogenase / alcohol dehydrogenase: KV110_10845; alcohol dehydrogenase, propanol-preferring: KV110_19610, KV110_33020.
- (2-Naphthyl)methanol <=> 2-Naphthaldehyde. (2-Naphthyl)methanol + NAD+ <=> 2-Naphthaldehyde + NADH + H+ (R06927, EC 1.1.1.1). Catalysed by S-(hydroxymethyl)glutathione dehydrogenase / alcohol dehydrogenase: KV110_10845; alcohol dehydrogenase, propanol-preferring: KV110_19610, KV110_33020.
- 2-Phenylacetamide <=> Phenylacetic acid. 2-Phenylacetamide + H2O <=> Phenylacetic acid + Ammonia (R02540, EC 3.5.1.4). Catalysed by amidase: KV110_02620, KV110_07570, KV110_08470, KV110_10225, KV110_18425, KV110_18990, KV110_26120, KV110_28260, KV110_35715.
- Phenylacetonitrile <=> Phenylacetic acid. Phenylacetonitrile + 2 H2O <=> Phenylacetic acid + Ammonia (R07855, EC 3.5.5.1). Catalysed by nitrilase: KV110_32190.
- alpha-Oxo-benzeneacetic acid <=> Benzaldehyde. alpha-Oxo-benzeneacetic acid <=> Benzaldehyde + CO2 (R01764, EC 4.1.1.7). Catalysed by benzoylformate decarboxylase: KV110_15735.
- beta-1,2,3,4,5,6-Hexachlorocyclohexane <=> beta-2,3,4,5,6-Pentachlorocyclohexanol. beta-1,2,3,4,5,6-Hexachlorocyclohexane + H2O <=> beta-2,3,4,5,6-Pentachlorocyclohexanol + Hydrochloric acid (R07669, EC 3.8.1.5). Catalysed by haloalkane dehalogenase: KV110_07175, KV110_15800.
- beta-2,3,4,5,6-Pentachlorocyclohexanol <=> beta-2,3,5,6-Tetrachloro-1,4-cyclohexanediol. beta-2,3,4,5,6-Pentachlorocyclohexanol + H2O <=> beta-2,3,5,6-Tetrachloro-1,4-cyclohexanediol + Hydrochloric acid (R07670, EC 3.8.1.5). Catalysed by haloalkane dehalogenase: KV110_07175, KV110_15800.
- Thiobenzamide <=> Thiobenzamide S-oxide. Thiobenzamide + Oxygen + NADPH + H+ <=> Thiobenzamide S-oxide + NADP+ + H2O (R07836, EC 1.14.13.-). Catalysed by monooxygenase: KV110_07390, KV110_22725, KV110_26575.
- Thiobenzamide S-oxide <=> Thiobenzamide S,S-dioxide. Thiobenzamide S-oxide + NADPH + H+ + Oxygen <=> Thiobenzamide S,S-dioxide + NADP+ + H2O (R07837, EC 1.14.13.-). Catalysed by monooxygenase: KV110_07390, KV110_22725, KV110_26575.
- Benzonitrile <=> Benzoate. Benzonitrile + 2 H2O <=> Benzoate + Ammonia (R05591, EC 3.5.5.1). Catalysed by nitrilase: KV110_32190.
- Benzamide <=> Benzoate. Benzamide + H2O <=> Benzoate + Ammonia (R05590, EC 3.5.1.4). Catalysed by amidase: KV110_02620, KV110_07570, KV110_08470, KV110_10225, KV110_18425, KV110_18990, KV110_26120, KV110_28260, KV110_35715.
- Links (R)-(+)-Citronellal and Citronellate. (R)-(+)-Citronellal + NAD+ + H2O <=> Citronellate + NADH + H+ (R08087, EC 1.2.1.-). Catalysed by citronellol/citronellal dehydrogenase: KV110_00885.
- Citronellyl-CoA <=> Geranoyl-CoA. Citronellyl-CoA + Acceptor <=> Geranoyl-CoA + Reduced acceptor (R08089, EC 1.3.99.-). Catalysed by citronellyl-CoA dehydrogenase: KV110_19585.
- Links (S)-(-)-Citronellal and Citronellate. (S)-(-)-Citronellal + NAD+ + H2O <=> Citronellate + NADH + H+ (R08096, EC 1.2.1.-). Catalysed by citronellol/citronellal dehydrogenase: KV110_00885.
- 3-Fluorocatechol <=> 2-Fluoro-cis,cis-muconate. 3-Fluorocatechol + Oxygen <=> 2-Fluoro-cis,cis-muconate (R08114, EC 1.13.11.1). Catalysed by catechol 1,2-dioxygenase: KV110_16325.
- 5-Fluoromuconolactone <=> 2-Maleylacetate. 5-Fluoromuconolactone + H2O <=> 2-Maleylacetate + Hydrofluoric acid (R08120, EC 3.1.1.45). Catalysed by carboxymethylenebutenolidase: KV110_00985, KV110_21170, KV110_21700, KV110_32605.
- 4-Fluorocatechol <=> 3-Fluoro-cis,cis-muconate. 4-Fluorocatechol + Oxygen <=> 3-Fluoro-cis,cis-muconate (R08115, EC 1.13.11.1). Catalysed by catechol 1,2-dioxygenase: KV110_16325.
- 4-Fluoromuconolactone <=> 2-Maleylacetate. 4-Fluoromuconolactone + H2O <=> 2-Maleylacetate + Hydrofluoric acid (R08121, EC 3.1.1.45). Catalysed by carboxymethylenebutenolidase: KV110_00985, KV110_21170, KV110_21700, KV110_32605.
- L-Fucose <=> L-Fucono-1,5-lactone. L-Fucose + NAD+ <=> L-Fucono-1,5-lactone + NADH + H+ (R08926, EC 1.1.1.122). Catalysed by D-threo-aldose 1-dehydrogenase: KV110_19540.
- L-Fucono-1,5-lactone <=> L-Fuconate. L-Fucono-1,5-lactone + H2O <=> L-Fuconate (R10689, EC 3.1.1.120). Catalysed by L-fucono-1,5-lactonase: KV110_19550.
- L-Fuconate <=> 2-Dehydro-3-deoxy-L-fuconate. L-Fuconate <=> 2-Dehydro-3-deoxy-L-fuconate + H2O (R03688, EC 4.2.1.68). Catalysed by L-fuconate dehydratase: KV110_19515.
- Tetrachlorocatechol <=> Tetrachloro-cis,cis-muconate. Tetrachlorocatechol + Oxygen <=> Tetrachloro-cis,cis-muconate (R09134, EC 1.13.11.1). Catalysed by catechol 1,2-dioxygenase: KV110_16325.
- 2,3,5-Trichlorodienelactone <=> 2,3,5-Trichloromaleylacetate. 2,3,5-Trichlorodienelactone + H2O <=> 2,3,5-Trichloromaleylacetate (R09136, EC 3.1.1.45). Catalysed by carboxymethylenebutenolidase: KV110_00985, KV110_21170, KV110_21700, KV110_32605.
- 3-Chloro-2-methyldienelactone <=> 3-Chloro-2-methylmaleylacetate. 3-Chloro-2-methyldienelactone + H2O <=> 3-Chloro-2-methylmaleylacetate (R09220, EC 3.1.1.45). Catalysed by carboxymethylenebutenolidase: KV110_00985, KV110_21170, KV110_21700, KV110_32605.
- 2-Chloro-5-methyl-cis-dienelactone <=> 2-Chloro-5-methylmaleylacetate. 2-Chloro-5-methyl-cis-dienelactone + H2O <=> 2-Chloro-5-methylmaleylacetate (R09222, EC 3.1.1.45). Catalysed by carboxymethylenebutenolidase: KV110_00985, KV110_21170, KV110_21700, KV110_32605.
- (4S)-Limonene-1,2-epoxide <=> (1R,2R,4S)-Limonene-1,2-diol. (4S)-Limonene-1,2-epoxide + H2O <=> (1R,2R,4S)-Limonene-1,2-diol (R09387, EC 3.3.2.8). Catalysed by limonene-1,2-epoxide hydrolase: KV110_30470, KV110_35360.
- 1D-chiro-Inositol <=> 1-Keto-D-chiro-inositol. 1D-chiro-Inositol + NAD+ <=> 1-Keto-D-chiro-inositol + NADH + H+ (R09951, EC 1.1.1.369). Catalysed by myo-inositol 2-dehydrogenase / D-chiro-inositol 1-dehydrogenase: KV110_30760.
- 5alpha-Androstane-3,17-dione <=> Androstenedione. 5alpha-Androstane-3,17-dione + Acceptor <=> Androstenedione + Reduced acceptor (R01834, EC 1.3.99.5). Catalysed by 3-oxo-5alpha-steroid 4-dehydrogenase: KV110_02995, KV110_20565.
- 5-Androstene-3,17-dione <=> Androstenedione (R09955, EC 5.3.3.1). Catalysed by steroid Delta-isomerase: KV110_03195, KV110_09440.
- Links beta-Citronellol and (R)-(+)-Citronellal. beta-Citronellol + NAD+ <=> (R)-(+)-Citronellal + NADH + H+ (R10125, EC 1.1.1.-). Catalysed by citronellol/citronellal dehydrogenase: KV110_00885.
- Links (-)-Citronellol and (S)-(-)-Citronellal. (-)-Citronellol + NAD+ <=> (S)-(-)-Citronellal + NADH + H+ (R10126, EC 1.1.1.-). Catalysed by citronellol/citronellal dehydrogenase: KV110_00885.
- Methanesulfonic acid <=> Sulfite. Methanesulfonic acid + Reduced FMN + Oxygen <=> FMN + Sulfite + H2O + Formaldehyde (R10206, EC 1.14.14.34, 1.14.14.5). Catalysed by FMN reductase: KV110_39615; alkanesulfonate monooxygenase: KV110_22840, KV110_25675.
- 3,24-Dioxocholest-4-en-26-oyl-CoA <=> 3-Oxochol-4-en-24-oyl-CoA. 3,24-Dioxocholest-4-en-26-oyl-CoA + CoA <=> 3-Oxochol-4-en-24-oyl-CoA + Propanoyl-CoA (R13467, EC 2.3.1.16). Catalysed by acetyl-CoA acyltransferase: KV110_05900, KV110_31630, KV110_34090, KV110_40400.
- 3-Oxochol-4-en-24-oyl-CoA <=> 3-Oxochol-4,22-dien-24-oyl-CoA. 3-Oxochol-4-en-24-oyl-CoA + Acceptor <=> 3-Oxochol-4,22-dien-24-oyl-CoA + Reduced acceptor (R13468, EC 1.3.99.-). Catalysed by 3-oxochol-4-en-24-oyl-CoA dehydrogenase: KV110_02910.
- 3,22-Dioxochol-4-en-24-oyl-CoA <=> 3-Oxopregnene-20-carboxyl-CoA. 3,22-Dioxochol-4-en-24-oyl-CoA + CoA <=> 3-Oxopregnene-20-carboxyl-CoA + Acetyl-CoA (R13471, EC 2.3.1.16). Catalysed by acetyl-CoA acyltransferase: KV110_05900, KV110_31630, KV110_34090, KV110_40400.
- 3-Oxo-4,17-pregnadiene-20-carboxyl-CoA <=> 17-Hydroxy-3-oxo-4-pregnene-20-carboxyl-CoA. 3-Oxo-4,17-pregnadiene-20-carboxyl-CoA + H2O <=> 17-Hydroxy-3-oxo-4-pregnene-20-carboxyl-CoA (R13473, EC 4.2.1.-). Catalysed by 3-oxo-4,17-pregnadiene-20-carboxyl-CoA hydratase alpha subunit: KV110_02925; 3-oxo-4,17-pregnadiene-20-carboxyl-CoA hydratase beta subunit: KV110_02930.
- 17-Hydroxy-3-oxo-4-pregnene-20-carboxyl-CoA <=> Androstenedione. 17-Hydroxy-3-oxo-4-pregnene-20-carboxyl-CoA <=> Androstenedione + Propanoyl-CoA (R13474, EC 4.1.3.-). Catalysed by 17-hydroxy-3-oxo-4-pregnene-20-carboxyl-CoA lyase: KV110_02935.
- 3-[(3aS,4S,5R,7aS)-5-Hydroxy-7a-methyl-1-oxooctahydro-1H-inden-4-yl]-3-oxopropanoyl-CoA <=> (3aS,4S,5R,7aS)-5-Hydroxy-7a-methyl-1-oxooctahydro-1H-indene-4-carboxyl-CoA + Acetyl-CoA. 3-[(3aS,4S,5R,7aS)-5-Hydroxy-7a-methyl-1-oxooctahydro-1H-inden-4-yl]-3-oxopropanoyl-CoA + CoA <=> (3aS,4S,5R,7aS)-5-Hydroxy-7a-methyl-1-oxooctahydro-1H-indene-4-carboxyl-CoA + Acetyl-CoA (R13479, EC 2.3.1.16). Catalysed by acetyl-CoA acyltransferase: KV110_05900, KV110_31630, KV110_34090, KV110_40400.
- 9-Carboxy-6-methyl-3,7-dioxononanoyl-CoA <=> 7-Carboxy-4-methyl-5-oxoheptanoyl-CoA. 9-Carboxy-6-methyl-3,7-dioxononanoyl-CoA + CoA <=> 7-Carboxy-4-methyl-5-oxoheptanoyl-CoA + Acetyl-CoA (R13483, EC 2.3.1.16). Catalysed by acetyl-CoA acyltransferase: KV110_05900, KV110_31630, KV110_34090, KV110_40400.
- Guanidine <=> Carboxyguanidine. ATP + Guanidine + HCO3- <=> ADP + Orthophosphate + Carboxyguanidine (R13626, EC 6.3.4.26). Catalysed by urea/guanidine carboxylase: KV110_37025.

Other genes on the map:
- KV110_16720: 2Fe-2S iron-sulfur cluster binding domain-containing protein [K04755]
- sfnG (KV110_39625): dimethyl sulfone monooxygenase SfnG [K17228; EC 1.14.14.35]
- KV110_02915: acyl-CoA/acyl-ACP dehydrogenase [K22821; EC 1.3.99.-]
- KV110_02920: acyl-CoA dehydrogenase family protein [K22822; EC 1.3.99.-]

Modules complete in this genome:
- Ectoine biosynthesis, aspartate => ectoine (M00033)
- Pentose phosphate pathway (Pentose phosphate cycle) (M00004)
- Pentose phosphate pathway, oxidative phase, glucose-6P => ribulose-5P (M00006)
- Pentose phosphate pathway, non-oxidative phase, fructose-6P => ribose-5P (M00007)
- Assimilatory sulfate reduction, sulfate => H2S (M00176)
- Dissimilatory nitrate reduction, nitrate => ammonia (M00530)
- Phosphate acetyltransferase-acetate kinase pathway, acetyl-CoA => acetate (M00579)
- CAM (Crassulacean acid metabolism), dark (M00168)
- Reductive pentose phosphate cycle (Calvin cycle) (M00165)
- Methylcitrate cycle (M00982)
